cochliobolus_maize_leaf_community (niazchebuet/mazie_CH): Nicotinate and nicotinamide metabolism (part 6 of 7)
Organism: an organism or community that the file does not name
61 reactions and 123 genes.
The model file names no subsystems; reactions are grouped by the subsystem or pathway that their identifiers have in BiGG, VMH, KEGG or MetaCyc, so a group may be only a fragment of its pathway.

41. NADP+ 2'-phosphohydrolase (R00118[q])
   H2O + NADP => NAD + Orthophosphate  (q)
   Genes: GRMZM2G173724 or GRMZM2G386998 or GRMZM2G173724 or GRMZM2G138698 or GRMZM2G173724 or GRMZM5G829476 or GRMZM2G173724 or GRMZM5G868679 or GRMZM2G173724 or GRMZM2G335126 or GRMZM2G173724 or GRMZM2G157027 or GRMZM2G173724 or GRMZM2G134054 or GRMZM2G173724 or GRMZM2G136453 or GRMZM2G173724 or GRMZM2G315848 or GRMZM2G173724 or GRMZM2G073860 or GRMZM2G173724 or GRMZM2G341379 or GRMZM2G173724 or GRMZM2G003059 or GRMZM2G173724 or GRMZM5G831009 or GRMZM2G173724 or GRMZM5G839794 or GRMZM2G173724 or AC211394.4_FGP004 or GRMZM2G173724 or GRMZM2G110063 or GRMZM2G173724 or GRMZM2G141277 or GRMZM2G173724 or GRMZM2G050201 or GRMZM2G173724 or AC196779.3_FGP003 or GRMZM2G173724 or GRMZM2G103526 or GRMZM2G173724 or GRMZM2G371793 or GRMZM2G173724 or GRMZM2G001508 or GRMZM2G173724 or GRMZM2G077466 or GRMZM2G173724 or GRMZM2G404769 or GRMZM2G173724 or GRMZM2G014193 or GRMZM2G173724 or GRMZM2G141584 or GRMZM2G173724 or GRMZM2G109071 or GRMZM2G173724 or GRMZM2G111425 or GRMZM2G173724 or GRMZM5G839422 or GRMZM2G173724 or GRMZM2G097533 or GRMZM2G173724 or GRMZM2G057140 or GRMZM2G173724 or GRMZM2G093101 or GRMZM2G173724 or AC202435.3_FGP003 or GRMZM2G173724 or GRMZM2G152447 or GRMZM2G173724 or GRMZM2G152477 or GRMZM2G173724 or GRMZM2G017223 or GRMZM2G173724 or GRMZM2G454018 or GRMZM2G173724 or GRMZM2G174549 or GRMZM2G173724 or GRMZM2G022997 or GRMZM2G173724 or GRMZM2G351232 or GRMZM2G173724 or GRMZM2G151967 or GRMZM2G386998 or GRMZM2G138698 or GRMZM2G386998 or GRMZM5G829476 or GRMZM2G386998 or GRMZM5G868679 or GRMZM2G386998 or GRMZM2G335126 or GRMZM2G386998 or GRMZM2G157027 or GRMZM2G386998 or GRMZM2G134054 or GRMZM2G386998 or GRMZM2G136453 or GRMZM2G386998 or GRMZM2G315848 or GRMZM2G386998 or GRMZM2G073860 or GRMZM2G386998 or GRMZM2G341379 or GRMZM2G386998 or GRMZM2G003059 or GRMZM2G386998 or GRMZM5G831009 or GRMZM2G386998 or GRMZM5G839794 or GRMZM2G386998 or AC211394.4_FGP004 or GRMZM2G386998 or GRMZM2G110063 or GRMZM2G386998 or GRMZM2G141277 or GRMZM2G386998 or GRMZM2G050201 or GRMZM2G386998 or AC196779.3_FGP003 or GRMZM2G386998 or GRMZM2G103526 or GRMZM2G386998 or GRMZM2G371793 or GRMZM2G386998 or GRMZM2G001508 or GRMZM2G386998 or GRMZM2G077466 or GRMZM2G386998 or GRMZM2G404769 or GRMZM2G386998 or GRMZM2G014193 or GRMZM2G386998 or GRMZM2G141584 or GRMZM2G386998 or GRMZM2G109071 or GRMZM2G386998 or GRMZM2G111425 or GRMZM2G386998 or GRMZM5G839422 or GRMZM2G386998 or GRMZM2G097533 or GRMZM2G386998 or GRMZM2G057140 or GRMZM2G386998 or GRMZM2G093101 or GRMZM2G386998 or AC202435.3_FGP003 or GRMZM2G386998 or GRMZM2G152447 or GRMZM2G386998 or GRMZM2G152477 or GRMZM2G386998 or GRMZM2G017223 or GRMZM2G386998 or GRMZM2G454018 or GRMZM2G386998 or GRMZM2G174549 or GRMZM2G386998 or GRMZM2G022997 or GRMZM2G386998 or GRMZM2G351232 or GRMZM2G386998 or GRMZM2G151967 or GRMZM2G138698 or GRMZM5G829476 or GRMZM2G138698 or GRMZM5G868679 or GRMZM2G138698 or GRMZM2G335126 or GRMZM2G138698 or GRMZM2G157027 or GRMZM2G138698 or GRMZM2G134054 or GRMZM2G138698 or GRMZM2G136453 or GRMZM2G138698 or GRMZM2G315848 or GRMZM2G138698 or GRMZM2G073860 or GRMZM2G138698 or GRMZM2G341379 or GRMZM2G138698 or GRMZM2G003059 or GRMZM2G138698 or GRMZM5G831009 or GRMZM2G138698 or GRMZM5G839794 or GRMZM2G138698 or AC211394.4_FGP004 or GRMZM2G138698 or GRMZM2G110063 or GRMZM2G138698 or GRMZM2G141277 or GRMZM2G138698 or GRMZM2G050201 or GRMZM2G138698 or AC196779.3_FGP003 or GRMZM2G138698 or GRMZM2G103526 or GRMZM2G138698 or GRMZM2G371793 or GRMZM2G138698 or GRMZM2G001508 or GRMZM2G138698 or GRMZM2G077466 or GRMZM2G138698 or GRMZM2G404769 or GRMZM2G138698 or GRMZM2G014193 or GRMZM2G138698 or GRMZM2G141584 or GRMZM2G138698 or GRMZM2G109071 or GRMZM2G138698 or GRMZM2G111425 or GRMZM2G138698 or GRMZM5G839422 or GRMZM2G138698 or GRMZM2G097533 or GRMZM2G138698 or GRMZM2G057140 or GRMZM2G138698 or GRMZM2G093101 or GRMZM2G138698 or AC202435.3_FGP003 or GRMZM2G138698 or GRMZM2G152447 or GRMZM2G138698 or GRMZM2G152477 or GRMZM2G138698 or GRMZM2G017223 or GRMZM2G138698 or GRMZM2G454018 or GRMZM2G138698 or GRMZM2G174549 or GRMZM2G138698 or GRMZM2G022997 or GRMZM2G138698 or GRMZM2G351232 or GRMZM2G138698 or GRMZM2G151967 or GRMZM5G829476 or GRMZM5G868679 or GRMZM5G829476 or GRMZM2G335126 or GRMZM5G829476 or GRMZM2G157027 or GRMZM5G829476 or GRMZM2G134054 or GRMZM5G829476 or GRMZM2G136453 or GRMZM5G829476 or GRMZM2G315848 or GRMZM5G829476 or GRMZM2G073860 or GRMZM5G829476 or GRMZM2G341379 or GRMZM5G829476 or GRMZM2G003059 or GRMZM5G829476 or GRMZM5G831009 or GRMZM5G829476 or GRMZM5G839794 or GRMZM5G829476 or AC211394.4_FGP004 or GRMZM5G829476 or GRMZM2G110063 or GRMZM5G829476 or GRMZM2G141277 or GRMZM5G829476 or GRMZM2G050201 or GRMZM5G829476 or AC196779.3_FGP003 or GRMZM5G829476 or GRMZM2G103526 or GRMZM5G829476 or GRMZM2G371793 or GRMZM5G829476 or GRMZM2G001508 or GRMZM5G829476 or GRMZM2G077466 or GRMZM5G829476 or GRMZM2G404769 or GRMZM5G829476 or GRMZM2G014193 or GRMZM5G829476 or GRMZM2G141584 or GRMZM5G829476 or GRMZM2G109071 or GRMZM5G829476 or GRMZM2G111425 or GRMZM5G829476 or GRMZM5G839422 or GRMZM5G829476 or GRMZM2G097533 or GRMZM5G829476 or GRMZM2G057140 or GRMZM5G829476 or GRMZM2G093101 or GRMZM5G829476 or AC202435.3_FGP003 or GRMZM5G829476 or GRMZM2G152447 or GRMZM5G829476 or GRMZM2G152477 or GRMZM5G829476 or GRMZM2G017223 or GRMZM5G829476 or GRMZM2G454018 or GRMZM5G829476 or GRMZM2G174549 or GRMZM5G829476 or GRMZM2G022997 or GRMZM5G829476 or GRMZM2G351232 or GRMZM5G829476 or GRMZM2G151967 or GRMZM5G868679 or GRMZM2G335126 or GRMZM5G868679 or GRMZM2G157027 or GRMZM5G868679 or GRMZM2G134054 or GRMZM5G868679 or GRMZM2G136453 or GRMZM5G868679 or GRMZM2G315848 or GRMZM5G868679 or GRMZM2G073860 or GRMZM5G868679 or GRMZM2G341379 or GRMZM5G868679 or GRMZM2G003059 or GRMZM5G868679 or GRMZM5G831009 or GRMZM5G868679 or GRMZM5G839794 or GRMZM5G868679 or AC211394.4_FGP004 or GRMZM5G868679 or GRMZM2G110063 or GRMZM5G868679 or GRMZM2G141277 or GRMZM5G868679 or GRMZM2G050201 or GRMZM5G868679 or AC196779.3_FGP003 or GRMZM5G868679 or GRMZM2G103526 or GRMZM5G868679 or GRMZM2G371793 or GRMZM5G868679 or GRMZM2G001508 or GRMZM5G868679 or GRMZM2G077466 or GRMZM5G868679 or GRMZM2G404769 or GRMZM5G868679 or GRMZM2G014193 or GRMZM5G868679 or GRMZM2G141584 or GRMZM5G868679 or GRMZM2G109071 or GRMZM5G868679 or GRMZM2G111425 or GRMZM5G868679 or GRMZM5G839422 or GRMZM5G868679 or GRMZM2G097533 or GRMZM5G868679 or GRMZM2G057140 or GRMZM5G868679 or GRMZM2G093101 or GRMZM5G868679 or AC202435.3_FGP003 or GRMZM5G868679 or GRMZM2G152447 or GRMZM5G868679 or GRMZM2G152477 or GRMZM5G868679 or GRMZM2G017223 or GRMZM5G868679 or GRMZM2G454018 or GRMZM5G868679 or GRMZM2G174549 or GRMZM5G868679 or GRMZM2G022997 or GRMZM5G868679 or GRMZM2G351232 or GRMZM5G868679 or GRMZM2G151967 or GRMZM2G335126 or GRMZM2G157027 or GRMZM2G335126 or GRMZM2G134054 or GRMZM2G335126 or GRMZM2G136453 or GRMZM2G335126 or GRMZM2G315848 or GRMZM2G335126 or GRMZM2G073860 or GRMZM2G335126 or GRMZM2G341379 or GRMZM2G335126 or GRMZM2G003059 or GRMZM2G335126 or GRMZM5G831009 or GRMZM2G335126 or GRMZM5G839794 or GRMZM2G335126 or AC211394.4_FGP004 or GRMZM2G335126 or GRMZM2G110063 or GRMZM2G335126 or GRMZM2G141277 or GRMZM2G335126 or GRMZM2G050201 or GRMZM2G335126 or AC196779.3_FGP003 or GRMZM2G335126 or GRMZM2G103526 or GRMZM2G335126 or GRMZM2G371793 or GRMZM2G335126 or GRMZM2G001508 or GRMZM2G335126 or GRMZM2G077466 or GRMZM2G335126 or GRMZM2G404769 or GRMZM2G335126 or GRMZM2G014193 or GRMZM2G335126 or GRMZM2G141584 or GRMZM2G335126 or GRMZM2G109071 or GRMZM2G335126 or GRMZM2G111425 or GRMZM2G335126 or GRMZM5G839422 or GRMZM2G335126 or GRMZM2G097533 or GRMZM2G335126 or GRMZM2G057140 or GRMZM2G335126 or GRMZM2G093101 or GRMZM2G335126 or AC202435.3_FGP003 or GRMZM2G335126 or GRMZM2G152447 or GRMZM2G335126 or GRMZM2G152477 or GRMZM2G335126 or GRMZM2G017223 or GRMZM2G335126 or GRMZM2G454018 or GRMZM2G335126 or GRMZM2G174549 or GRMZM2G335126 or GRMZM2G022997 or GRMZM2G335126 or GRMZM2G351232 or GRMZM2G335126 or GRMZM2G151967 or GRMZM2G157027 or GRMZM2G134054 or GRMZM2G157027 or GRMZM2G136453 or GRMZM2G157027 or GRMZM2G315848 or GRMZM2G157027 or GRMZM2G073860 or GRMZM2G157027 or GRMZM2G341379 or GRMZM2G157027 or GRMZM2G003059 or GRMZM2G157027 or GRMZM5G831009 or GRMZM2G157027 or GRMZM5G839794 or GRMZM2G157027 or AC211394.4_FGP004 or GRMZM2G157027 or GRMZM2G110063 or GRMZM2G157027 or GRMZM2G141277 or GRMZM2G157027 or GRMZM2G050201 or GRMZM2G157027 or AC196779.3_FGP003 or GRMZM2G157027 or GRMZM2G103526 or GRMZM2G157027 or GRMZM2G371793 or GRMZM2G157027 or GRMZM2G001508 or GRMZM2G157027 or GRMZM2G077466 or GRMZM2G157027 or GRMZM2G404769 or GRMZM2G157027 or GRMZM2G014193 or GRMZM2G157027 or GRMZM2G141584 or GRMZM2G157027 or GRMZM2G109071 or GRMZM2G157027 or GRMZM2G111425 or GRMZM2G157027 or GRMZM5G839422 or GRMZM2G157027 or GRMZM2G097533 or GRMZM2G157027 or GRMZM2G057140 or GRMZM2G157027 or GRMZM2G093101 or GRMZM2G157027 or AC202435.3_FGP003 or GRMZM2G157027 or GRMZM2G152447 or GRMZM2G157027 or GRMZM2G152477 or GRMZM2G157027 or GRMZM2G017223 or GRMZM2G157027 or GRMZM2G454018 or GRMZM2G157027 or GRMZM2G174549 or GRMZM2G157027 or GRMZM2G022997 or GRMZM2G157027 or GRMZM2G351232 or GRMZM2G157027 or GRMZM2G151967 or GRMZM2G134054 or GRMZM2G136453 or GRMZM2G134054 or GRMZM2G315848 or GRMZM2G134054 or GRMZM2G073860 or GRMZM2G134054 or GRMZM2G341379 or GRMZM2G134054 or GRMZM2G003059 or GRMZM2G134054 or GRMZM5G831009 or GRMZM2G134054 or GRMZM5G839794 or GRMZM2G134054 or AC211394.4_FGP004 or GRMZM2G134054 or GRMZM2G110063 or GRMZM2G134054 or GRMZM2G141277 or GRMZM2G134054 or GRMZM2G050201 or GRMZM2G134054 or AC196779.3_FGP003 or GRMZM2G134054 or GRMZM2G103526 or GRMZM2G134054 or GRMZM2G371793 or GRMZM2G134054 or GRMZM2G001508 or GRMZM2G134054 or GRMZM2G077466 or GRMZM2G134054 or GRMZM2G404769 or GRMZM2G134054 or GRMZM2G014193 or GRMZM2G134054 or GRMZM2G141584 or GRMZM2G134054 or GRMZM2G109071 or GRMZM2G134054 or GRMZM2G111425 or GRMZM2G134054 or GRMZM5G839422 or GRMZM2G134054 or GRMZM2G097533 or GRMZM2G134054 or GRMZM2G057140 or GRMZM2G134054 or GRMZM2G093101 or GRMZM2G134054 or AC202435.3_FGP003 or GRMZM2G134054 or GRMZM2G152447 or GRMZM2G134054 or GRMZM2G152477 or GRMZM2G134054 or GRMZM2G017223 or GRMZM2G134054 or GRMZM2G454018 or GRMZM2G134054 or GRMZM2G174549 or GRMZM2G134054 or GRMZM2G022997 or GRMZM2G134054 or GRMZM2G351232 or GRMZM2G134054 or GRMZM2G151967 or GRMZM2G136453 or GRMZM2G315848 or GRMZM2G136453 or GRMZM2G073860 or GRMZM2G136453 or GRMZM2G341379 or GRMZM2G136453 or GRMZM2G003059 or GRMZM2G136453 or GRMZM5G831009 or GRMZM2G136453 or GRMZM5G839794 or GRMZM2G136453 or AC211394.4_FGP004 or GRMZM2G136453 or GRMZM2G110063 or GRMZM2G136453 or GRMZM2G141277 or GRMZM2G136453 or GRMZM2G050201 or GRMZM2G136453 or AC196779.3_FGP003 or GRMZM2G136453 or GRMZM2G103526 or GRMZM2G136453 or GRMZM2G371793 or GRMZM2G136453 or GRMZM2G001508 or GRMZM2G136453 or GRMZM2G077466 or GRMZM2G136453 or GRMZM2G404769 or GRMZM2G136453 or GRMZM2G014193 or GRMZM2G136453 or GRMZM2G141584 or GRMZM2G136453 or GRMZM2G109071 or GRMZM2G136453 or GRMZM2G111425 or GRMZM2G136453 or GRMZM5G839422 or GRMZM2G136453 or GRMZM2G097533 or GRMZM2G136453 or GRMZM2G057140 or GRMZM2G136453 or GRMZM2G093101 or GRMZM2G136453 or AC202435.3_FGP003 or GRMZM2G136453 or GRMZM2G152447 or GRMZM2G136453 or GRMZM2G152477 or GRMZM2G136453 or GRMZM2G017223 or GRMZM2G136453 or GRMZM2G454018 or GRMZM2G136453 or GRMZM2G174549 or GRMZM2G136453 or GRMZM2G022997 or GRMZM2G136453 or GRMZM2G351232 or GRMZM2G136453 or GRMZM2G151967 or GRMZM2G315848 or GRMZM2G073860 or GRMZM2G315848 or GRMZM2G341379 or GRMZM2G315848 or GRMZM2G003059 or GRMZM2G315848 or GRMZM5G831009 or GRMZM2G315848 or GRMZM5G839794 or GRMZM2G315848 or AC211394.4_FGP004 or GRMZM2G315848 or GRMZM2G110063 or GRMZM2G315848 or GRMZM2G141277 or GRMZM2G315848 or GRMZM2G050201 or GRMZM2G315848 or AC196779.3_FGP003 or GRMZM2G315848 or GRMZM2G103526 or GRMZM2G315848 or GRMZM2G371793 or GRMZM2G315848 or GRMZM2G001508 or GRMZM2G315848 or GRMZM2G077466 or GRMZM2G315848 or GRMZM2G404769 or GRMZM2G315848 or GRMZM2G014193 or GRMZM2G315848 or GRMZM2G141584 or GRMZM2G315848 or GRMZM2G109071 or GRMZM2G315848 or GRMZM2G111425 or GRMZM2G315848 or GRMZM5G839422 or GRMZM2G315848 or GRMZM2G097533 or GRMZM2G315848 or GRMZM2G057140 or GRMZM2G315848 or GRMZM2G093101 or GRMZM2G315848 or AC202435.3_FGP003 or GRMZM2G315848 or GRMZM2G152447 or GRMZM2G315848 or GRMZM2G152477 or GRMZM2G315848 or GRMZM2G017223 or GRMZM2G315848 or GRMZM2G454018 or GRMZM2G315848 or GRMZM2G174549 or GRMZM2G315848 or GRMZM2G022997 or GRMZM2G315848 or GRMZM2G351232 or GRMZM2G315848 or GRMZM2G151967 or GRMZM2G073860 or GRMZM2G341379 or GRMZM2G073860 or GRMZM2G003059 or GRMZM2G073860 or GRMZM5G831009 or GRMZM2G073860 or GRMZM5G839794 or GRMZM2G073860 or AC211394.4_FGP004 or GRMZM2G073860 or GRMZM2G110063 or GRMZM2G073860 or GRMZM2G141277 or GRMZM2G073860 or GRMZM2G050201 or GRMZM2G073860 or AC196779.3_FGP003 or GRMZM2G073860 or GRMZM2G103526 or GRMZM2G073860 or GRMZM2G371793 or GRMZM2G073860 or GRMZM2G001508 or GRMZM2G073860 or GRMZM2G077466 or GRMZM2G073860 or GRMZM2G404769 or GRMZM2G073860 or GRMZM2G014193 or GRMZM2G073860 or GRMZM2G141584 or GRMZM2G073860 or GRMZM2G109071 or GRMZM2G073860 or GRMZM2G111425 or GRMZM2G073860 or GRMZM5G839422 or GRMZM2G073860 or GRMZM2G097533 or GRMZM2G073860 or GRMZM2G057140 or GRMZM2G073860 or GRMZM2G093101 or GRMZM2G073860 or AC202435.3_FGP003 or GRMZM2G073860 or GRMZM2G152447 or GRMZM2G073860 or GRMZM2G152477 or GRMZM2G073860 or GRMZM2G017223 or GRMZM2G073860 or GRMZM2G454018 or GRMZM2G073860 or GRMZM2G174549 or GRMZM2G073860 or GRMZM2G022997 or GRMZM2G073860 or GRMZM2G351232 or GRMZM2G073860 or GRMZM2G151967 or GRMZM2G341379 or GRMZM2G003059 or GRMZM2G341379 or GRMZM5G831009 or GRMZM2G341379 or GRMZM5G839794 or GRMZM2G341379 or AC211394.4_FGP004 or GRMZM2G341379 or GRMZM2G110063 or GRMZM2G341379 or GRMZM2G141277 or GRMZM2G341379 or GRMZM2G050201 or GRMZM2G341379 or AC196779.3_FGP003 or GRMZM2G341379 or GRMZM2G103526 or GRMZM2G341379 or GRMZM2G371793 or GRMZM2G341379 or GRMZM2G001508 or GRMZM2G341379 or GRMZM2G077466 or GRMZM2G341379 or GRMZM2G404769 or GRMZM2G341379 or GRMZM2G014193 or GRMZM2G341379 or GRMZM2G141584 or GRMZM2G341379 or GRMZM2G109071 or GRMZM2G341379 or GRMZM2G111425 or GRMZM2G341379 or GRMZM5G839422 or GRMZM2G341379 or GRMZM2G097533 or GRMZM2G341379 or GRMZM2G057140 or GRMZM2G341379 or GRMZM2G093101 or GRMZM2G341379 or AC202435.3_FGP003 or GRMZM2G341379 or GRMZM2G152447 or GRMZM2G341379 or GRMZM2G152477 or GRMZM2G341379 or GRMZM2G017223 or GRMZM2G341379 or GRMZM2G454018 or GRMZM2G341379 or GRMZM2G174549 or GRMZM2G341379 or GRMZM2G022997 or GRMZM2G341379 or GRMZM2G351232 or GRMZM2G341379 or GRMZM2G151967 or GRMZM2G003059 or GRMZM5G831009 or GRMZM2G003059 or GRMZM5G839794 or GRMZM2G003059 or AC211394.4_FGP004 or GRMZM2G003059 or GRMZM2G110063 or GRMZM2G003059 or GRMZM2G141277 or GRMZM2G003059 or GRMZM2G050201 or GRMZM2G003059 or AC196779.3_FGP003 or GRMZM2G003059 or GRMZM2G103526 or GRMZM2G003059 or GRMZM2G371793 or GRMZM2G003059 or GRMZM2G001508 or GRMZM2G003059 or GRMZM2G077466 or GRMZM2G003059 or GRMZM2G404769 or GRMZM2G003059 or GRMZM2G014193 or GRMZM2G003059 or GRMZM2G141584 or GRMZM2G003059 or GRMZM2G109071 or GRMZM2G003059 or GRMZM2G111425 or GRMZM2G003059 or GRMZM5G839422 or GRMZM2G003059 or GRMZM2G097533 or GRMZM2G003059 or GRMZM2G057140 or GRMZM2G003059 or GRMZM2G093101 or GRMZM2G003059 or AC202435.3_FGP003 or GRMZM2G003059 or GRMZM2G152447 or GRMZM2G003059 or GRMZM2G152477 or GRMZM2G003059 or GRMZM2G017223 or GRMZM2G003059 or GRMZM2G454018 or GRMZM2G003059 or GRMZM2G174549 or GRMZM2G003059 or GRMZM2G022997 or GRMZM2G003059 or GRMZM2G351232 or GRMZM2G003059 or GRMZM2G151967 or GRMZM5G831009 or GRMZM5G839794 or GRMZM5G831009 or AC211394.4_FGP004 or GRMZM5G831009 or GRMZM2G110063 or GRMZM5G831009 or GRMZM2G141277 or GRMZM5G831009 or GRMZM2G050201 or GRMZM5G831009 or AC196779.3_FGP003 or GRMZM5G831009 or GRMZM2G103526 or GRMZM5G831009 or GRMZM2G371793 or GRMZM5G831009 or GRMZM2G001508 or GRMZM5G831009 or GRMZM2G077466 or GRMZM5G831009 or GRMZM2G404769 or GRMZM5G831009 or GRMZM2G014193 or GRMZM5G831009 or GRMZM2G141584 or GRMZM5G831009 or GRMZM2G109071 or GRMZM5G831009 or GRMZM2G111425 or GRMZM5G831009 or GRMZM5G839422 or GRMZM5G831009 or GRMZM2G097533 or GRMZM5G831009 or GRMZM2G057140 or GRMZM5G831009 or GRMZM2G093101 or GRMZM5G831009 or AC202435.3_FGP003 or GRMZM5G831009 or GRMZM2G152447 or GRMZM5G831009 or GRMZM2G152477 or GRMZM5G831009 or GRMZM2G017223 or GRMZM5G831009 or GRMZM2G454018 or GRMZM5G831009 or GRMZM2G174549 or GRMZM5G831009 or GRMZM2G022997 or GRMZM5G831009 or GRMZM2G351232 or GRMZM5G831009 or GRMZM2G151967 or GRMZM5G839794 or AC211394.4_FGP004 or GRMZM5G839794 or GRMZM2G110063 or GRMZM5G839794 or GRMZM2G141277 or GRMZM5G839794 or GRMZM2G050201 or GRMZM5G839794 or AC196779.3_FGP003 or GRMZM5G839794 or GRMZM2G103526 or GRMZM5G839794 or GRMZM2G371793 or GRMZM5G839794 or GRMZM2G001508 or GRMZM5G839794 or GRMZM2G077466 or GRMZM5G839794 or GRMZM2G404769 or GRMZM5G839794 or GRMZM2G014193 or GRMZM5G839794 or GRMZM2G141584 or GRMZM5G839794 or GRMZM2G109071 or GRMZM5G839794 or GRMZM2G111425 or GRMZM5G839794 or GRMZM5G839422 or GRMZM5G839794 or GRMZM2G097533 or GRMZM5G839794 or GRMZM2G057140 or GRMZM5G839794 or GRMZM2G093101 or GRMZM5G839794 or AC202435.3_FGP003 or GRMZM5G839794 or GRMZM2G152447 or GRMZM5G839794 or GRMZM2G152477 or GRMZM5G839794 or GRMZM2G017223 or GRMZM5G839794 or GRMZM2G454018 or GRMZM5G839794 or GRMZM2G174549 or GRMZM5G839794 or GRMZM2G022997 or GRMZM5G839794 or GRMZM2G351232 or GRMZM5G839794 or GRMZM2G151967 or AC211394.4_FGP004 or GRMZM2G110063 or AC211394.4_FGP004 or GRMZM2G141277 or AC211394.4_FGP004 or GRMZM2G050201 or AC211394.4_FGP004 or AC196779.3_FGP003 or AC211394.4_FGP004 or GRMZM2G103526 or AC211394.4_FGP004 or GRMZM2G371793 or AC211394.4_FGP004 or GRMZM2G001508 or AC211394.4_FGP004 or GRMZM2G077466 or AC211394.4_FGP004 or GRMZM2G404769 or AC211394.4_FGP004 or GRMZM2G014193 or AC211394.4_FGP004 or GRMZM2G141584 or AC211394.4_FGP004 or GRMZM2G109071 or AC211394.4_FGP004 or GRMZM2G111425 or AC211394.4_FGP004 or GRMZM5G839422 or AC211394.4_FGP004 or GRMZM2G097533 or AC211394.4_FGP004 or GRMZM2G057140 or AC211394.4_FGP004 or GRMZM2G093101 or AC211394.4_FGP004 or AC202435.3_FGP003 or AC211394.4_FGP004 or GRMZM2G152447 or AC211394.4_FGP004 or GRMZM2G152477 or AC211394.4_FGP004 or GRMZM2G017223 or AC211394.4_FGP004 or GRMZM2G454018 or AC211394.4_FGP004 or GRMZM2G174549 or AC211394.4_FGP004 or GRMZM2G022997 or AC211394.4_FGP004 or GRMZM2G351232 or AC211394.4_FGP004 or GRMZM2G151967 or GRMZM2G110063 or GRMZM2G141277 or GRMZM2G110063 or GRMZM2G050201 or GRMZM2G110063 or AC196779.3_FGP003 or GRMZM2G110063 or GRMZM2G103526 or GRMZM2G110063 or GRMZM2G371793 or GRMZM2G110063 or GRMZM2G001508 or GRMZM2G110063 or GRMZM2G077466 or GRMZM2G110063 or GRMZM2G404769 or GRMZM2G110063 or GRMZM2G014193 or GRMZM2G110063 or GRMZM2G141584 or GRMZM2G110063 or GRMZM2G109071 or GRMZM2G110063 or GRMZM2G111425 or GRMZM2G110063 or GRMZM5G839422 or GRMZM2G110063 or GRMZM2G097533 or GRMZM2G110063 or GRMZM2G057140 or GRMZM2G110063 or GRMZM2G093101 or GRMZM2G110063 or AC202435.3_FGP003 or GRMZM2G110063 or GRMZM2G152447 or GRMZM2G110063 or GRMZM2G152477 or GRMZM2G110063 or GRMZM2G017223 or GRMZM2G110063 or GRMZM2G454018 or GRMZM2G110063 or GRMZM2G174549 or GRMZM2G110063 or GRMZM2G022997 or GRMZM2G110063 or GRMZM2G351232 or GRMZM2G110063 or GRMZM2G151967 or GRMZM2G141277 or GRMZM2G050201 or GRMZM2G141277 or AC196779.3_FGP003 or GRMZM2G141277 or GRMZM2G103526 or GRMZM2G141277 or GRMZM2G371793 or GRMZM2G141277 or GRMZM2G001508 or GRMZM2G141277 or GRMZM2G077466 or GRMZM2G141277 or GRMZM2G404769 or GRMZM2G141277 or GRMZM2G014193 or GRMZM2G141277 or GRMZM2G141584 or GRMZM2G141277 or GRMZM2G109071 or GRMZM2G141277 or GRMZM2G111425 or GRMZM2G141277 or GRMZM5G839422 or GRMZM2G141277 or GRMZM2G097533 or GRMZM2G141277 or GRMZM2G057140 or GRMZM2G141277 or GRMZM2G093101 or GRMZM2G141277 or AC202435.3_FGP003 or GRMZM2G141277 or GRMZM2G152447 or GRMZM2G141277 or GRMZM2G152477 or GRMZM2G141277 or GRMZM2G017223 or GRMZM2G141277 or GRMZM2G454018 or GRMZM2G141277 or GRMZM2G174549 or GRMZM2G141277 or GRMZM2G022997 or GRMZM2G141277 or GRMZM2G351232 or GRMZM2G141277 or GRMZM2G151967 or GRMZM2G050201 or AC196779.3_FGP003 or GRMZM2G050201 or GRMZM2G103526 or GRMZM2G050201 or GRMZM2G371793 or GRMZM2G050201 or GRMZM2G001508 or GRMZM2G050201 or GRMZM2G077466 or GRMZM2G050201 or GRMZM2G404769 or GRMZM2G050201 or GRMZM2G014193 or GRMZM2G050201 or GRMZM2G141584 or GRMZM2G050201 or GRMZM2G109071 or GRMZM2G050201 or GRMZM2G111425 or GRMZM2G050201 or GRMZM5G839422 or GRMZM2G050201 or GRMZM2G097533 or GRMZM2G050201 or GRMZM2G057140 or GRMZM2G050201 or GRMZM2G093101 or GRMZM2G050201 or AC202435.3_FGP003 or GRMZM2G050201 or GRMZM2G152447 or GRMZM2G050201 or GRMZM2G152477 or GRMZM2G050201 or GRMZM2G017223 or GRMZM2G050201 or GRMZM2G454018 or GRMZM2G050201 or GRMZM2G174549 or GRMZM2G050201 or GRMZM2G022997 or GRMZM2G050201 or GRMZM2G351232 or GRMZM2G050201 or GRMZM2G151967 or AC196779.3_FGP003 or GRMZM2G103526 or AC196779.3_FGP003 or GRMZM2G371793 or AC196779.3_FGP003 or GRMZM2G001508 or AC196779.3_FGP003 or GRMZM2G077466 or AC196779.3_FGP003 or GRMZM2G404769 or AC196779.3_FGP003 or GRMZM2G014193 or AC196779.3_FGP003 or GRMZM2G141584 or AC196779.3_FGP003 or GRMZM2G109071 or AC196779.3_FGP003 or GRMZM2G111425 or AC196779.3_FGP003 or GRMZM5G839422 or AC196779.3_FGP003 or GRMZM2G097533 or AC196779.3_FGP003 or GRMZM2G057140 or AC196779.3_FGP003 or GRMZM2G093101 or AC196779.3_FGP003 or AC202435.3_FGP003 or AC196779.3_FGP003 or GRMZM2G152447 or AC196779.3_FGP003 or GRMZM2G152477 or AC196779.3_FGP003 or GRMZM2G017223 or AC196779.3_FGP003 or GRMZM2G454018 or AC196779.3_FGP003 or GRMZM2G174549 or AC196779.3_FGP003 or GRMZM2G022997 or AC196779.3_FGP003 or GRMZM2G351232 or AC196779.3_FGP003 or GRMZM2G151967 or GRMZM2G103526 or GRMZM2G371793 or GRMZM2G103526 or GRMZM2G001508 or GRMZM2G103526 or GRMZM2G077466 or GRMZM2G103526 or GRMZM2G404769 or GRMZM2G103526 or GRMZM2G014193 or GRMZM2G103526 or GRMZM2G141584 or GRMZM2G103526 or GRMZM2G109071 or GRMZM2G103526 or GRMZM2G111425 or GRMZM2G103526 or GRMZM5G839422 or GRMZM2G103526 or GRMZM2G097533 or GRMZM2G103526 or GRMZM2G057140 or GRMZM2G103526 or GRMZM2G093101 or GRMZM2G103526 or AC202435.3_FGP003 or GRMZM2G103526 or GRMZM2G152447 or GRMZM2G103526 or GRMZM2G152477 or GRMZM2G103526 or GRMZM2G017223 or GRMZM2G103526 or GRMZM2G454018 or GRMZM2G103526 or GRMZM2G174549 or GRMZM2G103526 or GRMZM2G022997 or GRMZM2G103526 or GRMZM2G351232 or GRMZM2G103526 or GRMZM2G151967 or GRMZM2G371793 or GRMZM2G001508 or GRMZM2G371793 or GRMZM2G077466 or GRMZM2G371793 or GRMZM2G404769 or GRMZM2G371793 or GRMZM2G014193 or GRMZM2G371793 or GRMZM2G141584 or GRMZM2G371793 or GRMZM2G109071 or GRMZM2G371793 or GRMZM2G111425 or GRMZM2G371793 or GRMZM5G839422 or GRMZM2G371793 or GRMZM2G097533 or GRMZM2G371793 or GRMZM2G057140 or GRMZM2G371793 or GRMZM2G093101 or GRMZM2G371793 or AC202435.3_FGP003 or GRMZM2G371793 or GRMZM2G152447 or GRMZM2G371793 or GRMZM2G152477 or GRMZM2G371793 or GRMZM2G017223 or GRMZM2G371793 or GRMZM2G454018 or GRMZM2G371793 or GRMZM2G174549 or GRMZM2G371793 or GRMZM2G022997 or GRMZM2G371793 or GRMZM2G351232 or GRMZM2G371793 or GRMZM2G151967 or GRMZM2G001508 or GRMZM2G077466 or GRMZM2G001508 or GRMZM2G404769 or GRMZM2G001508 or GRMZM2G014193 or GRMZM2G001508 or GRMZM2G141584 or GRMZM2G001508 or GRMZM2G109071 or GRMZM2G001508 or GRMZM2G111425 or GRMZM2G001508 or GRMZM5G839422 or GRMZM2G001508 or GRMZM2G097533 or GRMZM2G001508 or GRMZM2G057140 or GRMZM2G001508 or GRMZM2G093101 or GRMZM2G001508 or AC202435.3_FGP003 or GRMZM2G001508 or GRMZM2G152447 or GRMZM2G001508 or GRMZM2G152477 or GRMZM2G001508 or GRMZM2G017223 or GRMZM2G001508 or GRMZM2G454018 or GRMZM2G001508 or GRMZM2G174549 or GRMZM2G001508 or GRMZM2G022997 or GRMZM2G001508 or GRMZM2G351232 or GRMZM2G001508 or GRMZM2G151967 or GRMZM2G077466 or GRMZM2G404769 or GRMZM2G077466 or GRMZM2G014193 or GRMZM2G077466 or GRMZM2G141584 or GRMZM2G077466 or GRMZM2G109071 or GRMZM2G077466 or GRMZM2G111425 or GRMZM2G077466 or GRMZM5G839422 or GRMZM2G077466 or GRMZM2G097533 or GRMZM2G077466 or GRMZM2G057140 or GRMZM2G077466 or GRMZM2G093101 or GRMZM2G077466 or AC202435.3_FGP003 or GRMZM2G077466 or GRMZM2G152447 or GRMZM2G077466 or GRMZM2G152477 or GRMZM2G077466 or GRMZM2G017223 or GRMZM2G077466 or GRMZM2G454018 or GRMZM2G077466 or GRMZM2G174549 or GRMZM2G077466 or GRMZM2G022997 or GRMZM2G077466 or GRMZM2G351232 or GRMZM2G077466 or GRMZM2G151967 or GRMZM2G404769 or GRMZM2G014193 or GRMZM2G404769 or GRMZM2G141584 or GRMZM2G404769 or GRMZM2G109071 or GRMZM2G404769 or GRMZM2G111425 or GRMZM2G404769 or GRMZM5G839422 or GRMZM2G404769 or GRMZM2G097533 or GRMZM2G404769 or GRMZM2G057140 or GRMZM2G404769 or GRMZM2G093101 or GRMZM2G404769 or AC202435.3_FGP003 or GRMZM2G404769 or GRMZM2G152447 or GRMZM2G404769 or GRMZM2G152477 or GRMZM2G404769 or GRMZM2G017223 or GRMZM2G404769 or GRMZM2G454018 or GRMZM2G404769 or GRMZM2G174549 or GRMZM2G404769 or GRMZM2G022997 or GRMZM2G404769 or GRMZM2G351232 or GRMZM2G404769 or GRMZM2G151967 or GRMZM2G014193 or GRMZM2G141584 or GRMZM2G014193 or GRMZM2G109071 or GRMZM2G014193 or GRMZM2G111425 or GRMZM2G014193 or GRMZM5G839422 or GRMZM2G014193 or GRMZM2G097533 or GRMZM2G014193 or GRMZM2G057140 or GRMZM2G014193 or GRMZM2G093101 or GRMZM2G014193 or AC202435.3_FGP003 or GRMZM2G014193 or GRMZM2G152447 or GRMZM2G014193 or GRMZM2G152477 or GRMZM2G014193 or GRMZM2G017223 or GRMZM2G014193 or GRMZM2G454018 or GRMZM2G014193 or GRMZM2G174549 or GRMZM2G014193 or GRMZM2G022997 or GRMZM2G014193 or GRMZM2G351232 or GRMZM2G014193 or GRMZM2G151967 or GRMZM2G141584 or GRMZM2G109071 or GRMZM2G141584 or GRMZM2G111425 or GRMZM2G141584 or GRMZM5G839422 or GRMZM2G141584 or GRMZM2G097533 or GRMZM2G141584 or GRMZM2G057140 or GRMZM2G141584 or GRMZM2G093101 or GRMZM2G141584 or AC202435.3_FGP003 or GRMZM2G141584 or GRMZM2G152447 or GRMZM2G141584 or GRMZM2G152477 or GRMZM2G141584 or GRMZM2G017223 or GRMZM2G141584 or GRMZM2G454018 or GRMZM2G141584 or GRMZM2G174549 or GRMZM2G141584 or GRMZM2G022997 or GRMZM2G141584 or GRMZM2G351232 or GRMZM2G141584 or GRMZM2G151967 or GRMZM2G109071 or GRMZM2G111425 or GRMZM2G109071 or GRMZM5G839422 or GRMZM2G109071 or GRMZM2G097533 or GRMZM2G109071 or GRMZM2G057140 or GRMZM2G109071 or GRMZM2G093101 or GRMZM2G109071 or AC202435.3_FGP003 or GRMZM2G109071 or GRMZM2G152447 or GRMZM2G109071 or GRMZM2G152477 or GRMZM2G109071 or GRMZM2G017223 or GRMZM2G109071 or GRMZM2G454018 or GRMZM2G109071 or GRMZM2G174549 or GRMZM2G109071 or GRMZM2G022997 or GRMZM2G109071 or GRMZM2G351232 or GRMZM2G109071 or GRMZM2G151967 or GRMZM2G111425 or GRMZM5G839422 or GRMZM2G111425 or GRMZM2G097533 or GRMZM2G111425 or GRMZM2G057140 or GRMZM2G111425 or GRMZM2G093101 or GRMZM2G111425 or AC202435.3_FGP003 or GRMZM2G111425 or GRMZM2G152447 or GRMZM2G111425 or GRMZM2G152477 or GRMZM2G111425 or GRMZM2G017223 or GRMZM2G111425 or GRMZM2G454018 or GRMZM2G111425 or GRMZM2G174549 or GRMZM2G111425 or GRMZM2G022997 or GRMZM2G111425 or GRMZM2G351232 or GRMZM2G111425 or GRMZM2G151967 or GRMZM5G839422 or GRMZM2G097533 or GRMZM5G839422 or GRMZM2G057140 or GRMZM5G839422 or GRMZM2G093101 or GRMZM5G839422 or AC202435.3_FGP003 or GRMZM5G839422 or GRMZM2G152447 or GRMZM5G839422 or GRMZM2G152477 or GRMZM5G839422 or GRMZM2G017223 or GRMZM5G839422 or GRMZM2G454018 or GRMZM5G839422 or GRMZM2G174549 or GRMZM5G839422 or GRMZM2G022997 or GRMZM5G839422 or GRMZM2G351232 or GRMZM5G839422 or GRMZM2G151967 or GRMZM2G097533 or GRMZM2G057140 or GRMZM2G097533 or GRMZM2G093101 or GRMZM2G097533 or AC202435.3_FGP003 or GRMZM2G097533 or GRMZM2G152447 or GRMZM2G097533 or GRMZM2G152477 or GRMZM2G097533 or GRMZM2G017223 or GRMZM2G097533 or GRMZM2G454018 or GRMZM2G097533 or GRMZM2G174549 or GRMZM2G097533 or GRMZM2G022997 or GRMZM2G097533 or GRMZM2G351232 or GRMZM2G097533 or GRMZM2G151967 or GRMZM2G057140 or GRMZM2G093101 or GRMZM2G057140 or AC202435.3_FGP003 or GRMZM2G057140 or GRMZM2G152447 or GRMZM2G057140 or GRMZM2G152477 or GRMZM2G057140 or GRMZM2G017223 or GRMZM2G057140 or GRMZM2G454018 or GRMZM2G057140 or GRMZM2G174549 or GRMZM2G057140 or GRMZM2G022997 or GRMZM2G057140 or GRMZM2G351232 or GRMZM2G057140 or GRMZM2G151967 or GRMZM2G093101 or AC202435.3_FGP003 or GRMZM2G093101 or GRMZM2G152447 or GRMZM2G093101 or GRMZM2G152477 or GRMZM2G093101 or GRMZM2G017223 or GRMZM2G093101 or GRMZM2G454018 or GRMZM2G093101 or GRMZM2G174549 or GRMZM2G093101 or GRMZM2G022997 or GRMZM2G093101 or GRMZM2G351232 or GRMZM2G093101 or GRMZM2G151967 or AC202435.3_FGP003 or GRMZM2G152447 or AC202435.3_FGP003 or GRMZM2G152477 or AC202435.3_FGP003 or GRMZM2G017223 or AC202435.3_FGP003 or GRMZM2G454018 or AC202435.3_FGP003 or GRMZM2G174549 or AC202435.3_FGP003 or GRMZM2G022997 or AC202435.3_FGP003 or GRMZM2G351232 or AC202435.3_FGP003 or GRMZM2G151967 or GRMZM2G152447 or GRMZM2G152477 or GRMZM2G152447 or GRMZM2G017223 or GRMZM2G152447 or GRMZM2G454018 or GRMZM2G152447 or GRMZM2G174549 or GRMZM2G152447 or GRMZM2G022997 or GRMZM2G152447 or GRMZM2G351232 or GRMZM2G152447 or GRMZM2G151967 or GRMZM2G152477 or GRMZM2G017223 or GRMZM2G152477 or GRMZM2G454018 or GRMZM2G152477 or GRMZM2G174549 or GRMZM2G152477 or GRMZM2G022997 or GRMZM2G152477 or GRMZM2G351232 or GRMZM2G152477 or GRMZM2G151967 or GRMZM2G017223 or GRMZM2G454018 or GRMZM2G017223 or GRMZM2G174549 or GRMZM2G017223 or GRMZM2G022997 or GRMZM2G017223 or GRMZM2G351232 or GRMZM2G017223 or GRMZM2G151967 or GRMZM2G454018 or GRMZM2G174549 or GRMZM2G454018 or GRMZM2G022997 or GRMZM2G454018 or GRMZM2G351232 or GRMZM2G454018 or GRMZM2G151967 or GRMZM2G174549 or GRMZM2G022997 or GRMZM2G174549 or GRMZM2G351232 or GRMZM2G174549 or GRMZM2G151967 or GRMZM2G022997 or GRMZM2G351232 or GRMZM2G022997 or GRMZM2G151967 or GRMZM2G351232 or GRMZM2G151967

42. ATP nicotinamide-nucleotide adenylyltransferase (R00137[p])
   Nicotinamide D-Ribonucleotide + ATP => Diphosphate + NAD  (compartment p)

43. ATP nicotinamide-nucleotide adenylyltransferase (R00137[q])
   Nicotinamide D-Ribonucleotide + ATP => NAD + Diphosphate  (q)

44. L-aspartate oxygen oxidoreductase (R00481[p])
   Oxygen + L-Aspartate => Iminoaspartate + Hydrogen Peroxide  (compartment p)
   Genes: GRMZM2G139689

45. glycerone phosphate iminosuccinate alkyltransferase (cyclizing) (R04292[p])
   Iminoaspartate + Dihydroxy-Acetone-Phosphate => 2 H2O + Orthophosphate + Quinolinate  (compartment p)
   Genes: GRMZM2G142836

46. Nicotinate-nucleotide pyrophosphate phosphoribosyltransferase (carboxylating) (R03348[p])
   Quinolinate + 5-Phospho-Alpha-D-Ribose 1-Diphosphate => CO2 + Diphosphate + Nicotinate D-Ribonucleotide  (compartment p)
   Genes: AC233910.1_FG007 or GRMZM2G034079 or GRMZM5G887647

47. Nicotinate D-ribonucleotide phosphohydrolase (R03346[p])
   Nicotinate D-Ribonucleotide + H2O <=> Nicotinate D-Ribonucleoside + Orthophosphate  (compartment p)
   Genes: GRMZM2G102404 or GRMZM2G037379

48. L-aspartate oxygen oxidoreductase (R00481[d])
   L-Aspartate + Oxygen => Hydrogen Peroxide + Iminoaspartate  (d)
   Genes: GRMZM2G139689

49. glycerone phosphate iminosuccinate alkyltransferase (cyclizing) (R04292[d])
   Iminoaspartate + Dihydroxy-Acetone-Phosphate => 2 H2O + Orthophosphate + Quinolinate  (d)
   Genes: GRMZM2G142836

50. Nicotinate-nucleotide pyrophosphate phosphoribosyltransferase (carboxylating) (R03348[d])
   Quinolinate + 5-Phospho-Alpha-D-Ribose 1-Diphosphate => CO2 + Diphosphate + Nicotinate D-Ribonucleotide  (d)
   Genes: AC233910.1_FG007 or GRMZM2G034079 or GRMZM5G887647

51. L-aspartate oxygen oxidoreductase (R00481[q])
   Oxygen + L-Aspartate => Iminoaspartate + Hydrogen Peroxide  (q)
   Genes: GRMZM2G139689

52. glycerone phosphate iminosuccinate alkyltransferase (cyclizing) (R04292[q])
   Iminoaspartate + Dihydroxy-Acetone-Phosphate => 2 H2O + Orthophosphate + Quinolinate  (q)
   Genes: GRMZM2G142836

53. Nicotinate-nucleotide pyrophosphate phosphoribosyltransferase (carboxylating) (R03348[q])
   Quinolinate + 5-Phospho-Alpha-D-Ribose 1-Diphosphate => CO2 + Diphosphate + Nicotinate D-Ribonucleotide  (q)
   Genes: AC233910.1_FG007 or GRMZM2G034079 or GRMZM5G887647